L-alanine biosynthesis I in an organism or community that the file does not name
Subsystem of filtered-Reactions.tbl (DriesClose/Validation-PaRMMoSaHN), a genome-scale metabolic model of an organism or community that the file does not name. It holds 3 reactions and 1 gene.

- 2-Oxoglutarate + L-Leucine ⇌ L-Glutamate + 4MOP in the cytosol. L-Leucine:2-oxoglutarate aminotransferase (EC 2.6.1.42), encoded by MAHDIM_07335.
- 2-Oxoglutarate + L-Valine ⇌ L-Glutamate + 3-Methyl-2-oxobutanoate in the cytosol. L-Valine:2-oxoglutarate aminotransferase (EC 2.6.1.42), encoded by MAHDIM_07335.
- 2-Oxoglutarate + L-Isoleucine ⇌ L-Glutamate + 3MOP in the cytosol. L-Isoleucine:2-oxoglutarate aminotransferase (EC 2.6.1.42), encoded by MAHDIM_07335.